1382926.3 (emmamglass/PATHGENN): Pentose phosphate pathway
Organism: Helicobacter pylori oki828
14 reactions and 14 genes.
The model file names no subsystems; reactions are grouped by the subsystem or pathway that their identifiers have in BiGG, VMH, KEGG or MetaCyc, so a group may be only a fragment of its pathway.
Gene identifiers with a prefix, such as hpye:HPOKI154_05470, appear to be sequence matches in KEGG and can belong to other species.

reaction | equation | compartment | EC | gene rule | PMID
rxn03884_c: 2-Dehydro-3-Deoxy-D-Gluconate-6-Phosphate D-Glyceraldehyde-3-Phosphate-Lyase | 2-Keto-3-deoxy-6-phosphogluconate <-> Pyruvate + Glyceraldehyde3-phosphate | cytosol | 4.1.2.-, 4.1.2.14 | hpye:HPOKI154_05470 | -
rxn00784_c: 2-Deoxy-D-Ribose-5-Phosphate Acetaldehyde-Lyase (D-Glyceraldehyde-3-Phosphate-Forming) | deoxyribose-5-phosphate <-> Acetaldehyde + Glyceraldehyde3-phosphate | cytosol | 4.1.2.4 | tid:Thein_0176 | -
rxn34273_c: Transketolase | D-Xylulose5-phosphate + alpha-D-Ribose 5-phosphate <-> Glyceraldehyde3-phosphate + Sedoheptulose7-phosphate | cytosol | 2.2.1.1 | hpye:HPOKI154_01905 | -
rxn27536_c: D-Fructose 6-phosphate:D-glyceraldehyde-3-phosphate glycolaldehyde transferase | D-Xylulose5-phosphate + D-Erythrose4-phosphate <-> Glyceraldehyde3-phosphate + 6-O-phosphonato-beta-D-fructofuranose | cytosol | 2.2.1.1 | hpye:HPOKI154_01905 | -
rxn33318_c: Transaldolase | Glyceraldehyde3-phosphate + Sedoheptulose7-phosphate <-> D-fructose-6-phosphate + D-Erythrose4-phosphate | cytosol | 2.2.1.2 | hpye:HPOKI154_07480 | -
rxn38284_c: 5-phosphoribose isomerase | ribose-5-phosphate <-> D-Ribulose5-phosphate | cytosol | 5.3.1.6 | hpye:HPOKI154_02945 | -
rxn38009_c: Phosphogluconate Dehydrogenase (Decarboxylating) | 6-Phospho-D-gluconate + NADP <-> NADPH + CO2 + D-Ribulose5-phosphate | cytosol | 1.1.1.351, 1.1.1.44 | snu:SPNA45_01674 | -
rxn28146_c: Erythrose-4-Phosphate Epimerase | D-Ribulose5-phosphate <-> D-Xylulose5-phosphate | cytosol | 5.1.3.1 | hpye:HPOKI154_07765 | -
rxn38273_c: 5-phosphoribose pyrophosphorylase | ATP + ribose-5-phosphate <-> AMP + H+ + PRPP | cytosol | 2.7.6.1 | hex:HPF57_0761 | -
rxn34262_c: Phosphoglucomutase | Ribose 1-phosphate <-> alpha-D-Ribose 5-phosphate | cytosol | 5.4.2.2, 5.4.2.7 | hpye:HPOKI154_05900 or stur:STURON_00823 or hpyh:HPOKI828_06450 | -
rxn01986_c: 2-Deoxy-D-ribose 1-phosphate 1,5-phosphomutase | deoxyribose-1-phosphate <-> deoxyribose-5-phosphate | cytosol | 5.4.2.7 | hpye:HPOKI154_05900 | -
rxn38115_c: 6-phosphoglucose dehydrogenase | NADP + beta-D-Glucose 6-phosphate <-> 6-phospho-D-glucono-1-5-lactone + NADPH + H+ | cytosol | 1.1.1.49 | hpyh:HPOKI828_05475 | -
rxn19018_c: 6-Phosphogluconolactonase | H2O + 6-phospho-D-glucono-1-5-lactone <-> H+ + 6-Phospho-D-gluconate | cytosol | 3.1.1.31 | hpyd:HPOKI128_05195 | -
rxn15296_c: 6-Phospho-D-gluconate hydro-lyase(2-dehydro-3-deoxy-6-phospho-D-gluconate-forming) | 6-Phospho-D-gluconate -> 2-Dehydro-3-deoxy-D-galactonate 6-phosphate + H2O | cytosol | 4.2.1.12 | hpyh:HPOKI828_05470 | -